Pathway: Tryptophan metabolism - Mycobacterium canettii CIPT 140070008
KEGG pathway mcv00380
Organism: Mycobacterium canettii CIPT 140070008 (Prokaryotes > Bacteria > Actinomycetota > Mycobacterium)
Genes are placed on KEGG's reference pathway by orthology. The organism may not use every step.
Class: Metabolism > Amino acid metabolism

## Reactions
  3-Hydroxyanthranilate => Cinnavalininate. 2 3-Hydroxyanthranilate + 4 Oxygen <=> Cinnavalininate + 2 Superoxide + 2 Hydrogen peroxide + 2 H+ (R02670, EC 1.11.1.21). Catalysed by catalase-peroxidase: katG (BN43_31057).
  Indole-3-acetaldehyde => Indole-3-acetate. Indole-3-acetaldehyde + NAD+ + H2O <=> Indole-3-acetate + NADH + H+ (R02678, EC 1.2.1.3). Catalysed by aldehyde dehydrogenase (NAD+): BN43_10169, BN43_10251, aldA (BN43_20204).
  (Indol-3-yl)acetamide => Indole-3-acetate. (Indol-3-yl)acetamide + H2O <=> Indole-3-acetate + Ammonia (R03096, EC 3.5.1.4). Catalysed by amidase: amiB (BN43_30339), amiA (BN43_40007), amiC (BN43_40593), amiD (BN43_70031).
  3-Hydroxykynurenamine => 4,8-Dihydroxyquinoline. 3-Hydroxykynurenamine + Oxygen <=> 4,8-Dihydroxyquinoline + Ammonia + Hydrogen peroxide (R04907, EC 1.4.3.4). Catalysed by monoamine oxidase: aofH (BN43_60157).
  2-Oxoadipate => Glutaryl-CoA. 2-Oxoadipate + CoA + NAD+ <=> Glutaryl-CoA + CO2 + NADH + H+ (R01933, EC 1.2.1.-). Catalysed by dihydrolipoyl dehydrogenase: lpd (BN43_10501).
  Glutaryl-CoA => Crotonoyl-CoA. Glutaryl-CoA + Electron-transferring flavoprotein <=> Crotonoyl-CoA + Reduced electron-transferring flavoprotein + CO2 (R02488, EC 1.3.8.6). Catalysed by glutaryl-CoA dehydrogenase: fadE (BN43_10432).
  Crotonoyl-CoA => (S)-3-Hydroxybutanoyl-CoA. (S)-3-Hydroxybutanoyl-CoA <=> Crotonoyl-CoA + H2O (R03026, EC 4.2.1.17). Catalysed by enoyl-CoA hydratase: echA (BN43_30123), echA (BN43_30584), echA (BN43_40149), echA (BN43_60020); 3-hydroxyacyl-CoA dehydrogenase / enoyl-CoA hydratase / 3-hydroxybutyryl-CoA epimerase: fadB (BN43_20311).
  (S)-3-Hydroxybutanoyl-CoA => Acetoacetyl-CoA. (S)-3-Hydroxybutanoyl-CoA + NAD+ <=> Acetoacetyl-CoA + NADH + H+ (R01975, EC 1.1.1.35). Catalysed by 3-hydroxyacyl-CoA dehydrogenase / enoyl-CoA hydratase / 3-hydroxybutyryl-CoA epimerase: fadB.
  Acetoacetyl-CoA => Acetyl-CoA. 2 Acetyl-CoA <=> CoA + Acetoacetyl-CoA (R00238, EC 2.3.1.9). Catalysed by acetyl-CoA C-acetyltransferase: fadA (BN43_10275), fadA (BN43_20310), BN43_20381, fadA (BN43_30127), fadA (BN43_30420), BN43_31008, ltp (BN43_90016).
  5-Hydroxykynurenamine => 4,6-Dihydroxyquinoline. 5-Hydroxykynurenamine + H2O + Oxygen <=> 4,6-Dihydroxyquinoline + Ammonia + Hydrogen peroxide + H2O (R04908, EC 1.4.3.4). Catalysed by monoamine oxidase: aofH.
  Serotonin => 5-Hydroxyindoleacetaldehyde. Serotonin + H2O + Oxygen <=> 5-Hydroxyindoleacetaldehyde + Ammonia + Hydrogen peroxide (R02908, EC 1.4.3.4). Catalysed by monoamine oxidase: aofH.
  5-Hydroxyindoleacetaldehyde => 5-Hydroxyindoleacetate. 5-Hydroxyindoleacetaldehyde + NAD+ + H2O <=> 5-Hydroxyindoleacetate + H+ + NADH (R04903, EC 1.2.1.3). Catalysed by aldehyde dehydrogenase (NAD+): BN43_10169, BN43_10251, aldA.
  Tryptamine => Indole-3-acetaldehyde. Tryptamine + H2O + Oxygen <=> Indole-3-acetaldehyde + Ammonia + Hydrogen peroxide (R02173, EC 1.4.3.4). Catalysed by monoamine oxidase: aofH.
